Escherichia_coli_W3110_SEED_model (yw595/SEED): Butanol Biosynthesis
Organism: Escherichia coli str. K-12 substr. W3110
3 reactions and 10 genes.

1. (S)-3-Hydroxybutanoyl-CoA hydro-lyase (rxn02167), EC 4.2.1.17
   (S)-3-Hydroxybutyryl-CoA ⇌ H2O + Crotonyl-CoA  (cytosol)
   Genes: (peg.2277) or (peg.3292)

2. Butanoyl-CoA:(acceptor) 2,3-oxidoreductase (rxn00868), EC 1.3.1.44
   NADH + H+ + Crotonyl-CoA → NAD + Butyryl-CoA  (cytosol)
   Genes: peg.212

3. Acetyl-CoA:formate C-acetyltransferase (rxn00157), EC 2.3.1.54
   Acetyl-CoA + Formate ⇌ CoA + Pyruvate  (cytosol)
   Genes: (peg.2997) or (peg.3195 and peg.3194) or (peg.790 and peg.791) or (peg.869 and peg.868)

Genes: peg.212, peg.2277, peg.3292, peg.2997, peg.3195, peg.3194, peg.790, peg.791, peg.869, peg.868